A KEGG organism pathway
Organism: Corynebacterium glaucum (Prokaryotes > Bacteria > Actinomycetota > Corynebacterium) (part 3 of 5)
The steps and any description are KEGG's general ones. This genome's genes are matched to them by orthology.

[Reaction sequence 31]
Step 1: Octanoyl-[acp] <=> [Lipoyl-carrier protein E2]-N6-octanoyl-L-lysine. Octanoyl-[acp] + Lipoyl-carrier protein E2 <=> [Lipoyl-carrier protein E2]-N6-octanoyl-L-lysine + Acyl-carrier protein (R12427, EC 2.3.1.181). Catalysed by lipoyl(octanoyl) transferase: lipB (CGLAU_08625).
Step 2: [Lipoyl-carrier protein E2]-N6-octanoyl-L-lysine <=> Enzyme N6-(dihydrolipoyl)lysine. [Lipoyl-carrier protein E2]-N6-octanoyl-L-lysine + [Fe-S] cluster scaffold protein carrying a [4Fe-4S]2+ cluster + 2 S-Adenosyl-L-methionine + 2 Reduced [2Fe-2S] ferredoxin + 8 H+ <=> Enzyme N6-(dihydrolipoyl)lysine + [Fe-S] cluster scaffold protein + 2 Hydrogen sulfide + 4 Fe2+ + 2 L-Methionine + 2 5'-Deoxyadenosine + 2 Oxidized [2Fe-2S] ferredoxin (R12423, EC 2.8.1.8). Catalysed by lipoyl synthase: lipA (CGLAU_08630).
Step 3: From the substrate of step 1: Octanoyl-[acp] <=> [Glycine cleavage system H]-N6-octanoyl-L-lysine. Octanoyl-[acp] + Glycine cleavage system H <=> [Glycine cleavage system H]-N6-octanoyl-L-lysine + Acyl-carrier protein (R12428, EC 2.3.1.181). Catalysed by lipoyl(octanoyl) transferase: lipB.
Step 4: [Glycine cleavage system H]-N6-octanoyl-L-lysine <=> Dihydrolipoylprotein. [Glycine cleavage system H]-N6-octanoyl-L-lysine + [Fe-S] cluster scaffold protein carrying a [4Fe-4S]2+ cluster + 2 S-Adenosyl-L-methionine + 2 Reduced [2Fe-2S] ferredoxin + 8 H+ <=> Dihydrolipoylprotein + [Fe-S] cluster scaffold protein + 2 Hydrogen sulfide + 4 Fe2+ + 2 L-Methionine + 2 5'-Deoxyadenosine + 2 Oxidized [2Fe-2S] ferredoxin (R12424, EC 2.8.1.8). Catalysed by lipoyl synthase: lipA.

[Reaction sequence 32]
Step 1: 3-Phospho-D-glycerate <=> 3-Phosphonooxypyruvate. 3-Phospho-D-glycerate + NAD+ <=> 3-Phosphonooxypyruvate + NADH + H+ (R01513, EC 1.1.1.95). Catalysed by D-3-phosphoglycerate dehydrogenase / 2-oxoglutarate reductase: serA (CGLAU_05670).
Step 2: 3-Phosphonooxypyruvate <=> O-Phospho-L-serine. O-Phospho-L-serine + 2-Oxoglutarate <=> 3-Phosphonooxypyruvate + L-Glutamate (R04173, EC 2.6.1.52). Catalysed by phosphoserine aminotransferase: serC (CGLAU_03435).
Step 3: O-Phospho-L-serine <=> L-Serine. O-Phospho-L-serine + H2O <=> L-Serine + Orthophosphate (R00582, EC 3.1.3.3). Catalysed by phosphoserine phosphatase: serB2 (CGLAU_10185).

[Reaction sequence 33]
Step 1: Dimethylallyl diphosphate + Isopentenyl diphosphate <=> Geranyl diphosphate. Dimethylallyl diphosphate + Isopentenyl diphosphate <=> Diphosphate + Geranyl diphosphate (R01658, EC 2.5.1.1). Catalysed by geranylgeranyl diphosphate synthase, type I: ispB (CGLAU_08455).
Step 2: Geranyl diphosphate + Isopentenyl diphosphate <=> trans,trans-Farnesyl diphosphate. Geranyl diphosphate + Isopentenyl diphosphate <=> Diphosphate + trans,trans-Farnesyl diphosphate (R02003, EC 2.5.1.10). Catalysed by geranylgeranyl diphosphate synthase, type I: ispB.
Step 3: trans,trans-Farnesyl diphosphate + Isopentenyl diphosphate <=> Geranylgeranyl diphosphate. trans,trans-Farnesyl diphosphate + Isopentenyl diphosphate <=> Diphosphate + Geranylgeranyl diphosphate (R02061, EC 2.5.1.29). Catalysed by geranylgeranyl diphosphate synthase, type I: ispB.

[Reaction sequence 34]
Step 1: L-Glutamate <=> L-Glutamyl 5-phosphate. ATP + L-Glutamate <=> ADP + L-Glutamyl 5-phosphate (R00239, EC 2.7.2.11). Catalysed by glutamate 5-kinase: proB (CGLAU_09680).
Step 2: L-Glutamyl 5-phosphate <=> L-Glutamate 5-semialdehyde. L-Glutamate 5-semialdehyde + Orthophosphate + NADP+ <=> L-Glutamyl 5-phosphate + NADPH + H+ (R03313, EC 1.2.1.41). Catalysed by glutamate-5-semialdehyde dehydrogenase: proA (CGLAU_09655).
Step 3: L-Glutamate 5-semialdehyde <=> (S)-1-Pyrroline-5-carboxylate. L-Glutamate 5-semialdehyde <=> (S)-1-Pyrroline-5-carboxylate + H2O (R03314). Non-enzymatic.
Step 4: (S)-1-Pyrroline-5-carboxylate <=> L-Proline. L-Proline + NADP+ <=> (S)-1-Pyrroline-5-carboxylate + NADPH + H+ (R01251, EC 1.5.1.2). Catalysed by pyrroline-5-carboxylate reductase: proC (CGLAU_01315).

[Reaction sequence 35]
Step 1: Carbamoyl phosphate + L-Ornithine <=> L-Citrulline. Carbamoyl phosphate + L-Ornithine <=> Orthophosphate + L-Citrulline (R01398, EC 2.1.3.3). Catalysed by ornithine carbamoyltransferase: argF (CGLAU_06045).
Step 2: L-Citrulline + L-Aspartate <=> N-(L-Arginino)succinate. ATP + L-Citrulline + L-Aspartate <=> AMP + Diphosphate + N-(L-Arginino)succinate (R01954, EC 6.3.4.5). Catalysed by argininosuccinate synthase: argG (CGLAU_06055).
Step 3: N-(L-Arginino)succinate <=> L-Arginine + Fumarate. N-(L-Arginino)succinate <=> Fumarate + L-Arginine (R01086, EC 4.3.2.1). Catalysed by argininosuccinate lyase: argH (CGLAU_06060).

[Reaction sequence 36]
Step 1: D-Fructose 6-phosphate <=> D-Mannose 6-phosphate. D-Mannose 6-phosphate <=> D-Fructose 6-phosphate (R00772, EC 5.3.1.8). Catalysed by mannose-6-phosphate isomerase: manA (CGLAU_02830).
Step 2: D-Mannose 6-phosphate <=> D-Mannose 1-phosphate (R01818, EC 5.4.2.8). Catalysed by phosphomannomutase: algC (CGLAU_02820).
Step 3: D-Mannose 1-phosphate <=> GDP-mannose. GTP + D-Mannose 1-phosphate <=> Diphosphate + GDP-mannose (R00885, EC 2.7.7.13). Catalysed by mannose-1-phosphate guanylyltransferase: hddC (CGLAU_02800).

[Reaction sequence 37]
Step 1: L-Serine <=> O-Acetyl-L-serine. L-Serine + Acetyl-CoA <=> O-Acetyl-L-serine + CoA (R00586, EC 2.3.1.30). Catalysed by serine O-acetyltransferase: cysE (CGLAU_10350).
Step 2: O-Acetyl-L-serine + Hydrogen sulfide <=> L-Cysteine. O-Acetyl-L-serine + Hydrogen sulfide <=> L-Cysteine + Acetate (R00897, EC 2.5.1.47). Catalysed by cysteine synthase: cysK1 (CGLAU_10345).

[Reaction sequence 38]
Step 1: Acetyl-CoA <=> Acetyl phosphate. Acetyl-CoA + Orthophosphate <=> CoA + Acetyl phosphate (R00230, EC 2.3.1.8). Catalysed by phosphate acetyltransferase: pta (CGLAU_11005).
Step 2: Acetyl phosphate <=> Acetate. ATP + Acetate <=> ADP + Acetyl phosphate (R00315, EC 2.7.2.1). Catalysed by acetate kinase: ackA (CGLAU_11000).

[Reaction sequence 39]
Step 1: L-Proline <=> (S)-1-Pyrroline-5-carboxylate. L-Proline + Quinone <=> (S)-1-Pyrroline-5-carboxylate + Hydroquinone (R01253, EC 1.5.5.2). Catalysed by RHH-type transcriptional regulator, proline utilization regulon repressor / proline dehydrogenase / delta 1-pyrroline-5-carboxylate dehydrogenase: putA (CGLAU_07280).
Step 2: (S)-1-Pyrroline-5-carboxylate <=> L-Glutamate 5-semialdehyde. L-Glutamate 5-semialdehyde <=> (S)-1-Pyrroline-5-carboxylate + H2O (R03314). Non-enzymatic.
Step 3: L-Glutamate 5-semialdehyde <=> L-Glutamate. L-Glutamate 5-semialdehyde + NADP+ + H2O <=> L-Glutamate + NADPH + H+ (R13148, EC 1.2.1.88). Catalysed by RHH-type transcriptional regulator, proline utilization regulon repressor / proline dehydrogenase / delta 1-pyrroline-5-carboxylate dehydrogenase: putA.

[Reaction sequence 40]
Step 1: UDP-N-acetyl-alpha-D-glucosamine <=> UDP-N-acetyl-D-mannosamine (R00420, EC 5.1.3.14). Catalysed by UDP-N-acetylglucosamine 2-epimerase (non-hydrolysing): wecB (CGLAU_09220).
Step 2: UDP-N-acetyl-D-mannosamine <=> UDP-N-acetyl-D-mannosaminouronate. UDP-N-acetyl-D-mannosamine + 2 NAD+ + H2O <=> UDP-N-acetyl-D-mannosaminouronate + 2 NADH + 2 H+ (R03317, EC 1.1.1.336). Catalysed by UDP-N-acetyl-D-mannosaminuronic acid dehydrogenase: wbpA (CGLAU_09130).

[Reaction sequence 41]
Step 1: UDP-glucose <=> UDP-alpha-D-galactose (R00291, EC 5.1.3.2). Catalysed by UDP-glucose 4-epimerase: galE1 (CGLAU_01420), galE2 (CGLAU_07255).
Step 2: UDP-alpha-D-galactose <=> UDP-alpha-D-galactofuranose (R00505, EC 5.4.99.9). Catalysed by UDP-galactopyranose mutase: glf (CGLAU_11510).

[Reaction sequence 42 (genes listed for only part of it)]
Step 1: L-Glutamate <=> L-Glutamyl-tRNA(Glu). tRNA(Glu) + L-Glutamate + ATP <=> L-Glutamyl-tRNA(Glu) + Diphosphate + AMP (R05578, EC 6.1.1.17). Catalysed by glutamyl-tRNA synthetase: gltX1 (CGLAU_00600), gltX2 (CGLAU_05710).
Step 2: L-Glutamyl-tRNA(Glu) <=> (S)-4-Amino-5-oxopentanoate. Reaction R04109 (hemA), as in step 1 of reaction sequence 13.
Step 3: (S)-4-Amino-5-oxopentanoate <=> 5-Aminolevulinate. Reaction R02272 (hemL), as in step 2 of reaction sequence 13.
Step 4: 5-Aminolevulinate <=> Porphobilinogen. Reaction R00036 (hemB), as in step 3 of reaction sequence 13.
Step 5: Porphobilinogen <=> Hydroxymethylbilane. Reaction R00084 (hemC), as in step 4 of reaction sequence 13.
Step 6: Hydroxymethylbilane <=> Uroporphyrinogen III. Reaction R03165 (nasF), as in step 5 of reaction sequence 13.
Step 7: Uroporphyrinogen III <=> Coproporphyrinogen III. Reaction R03197 (hemE), as in step 6 of reaction sequence 13.
Step 8: Coproporphyrinogen III <=> Protoporphyrinogen IX. Reaction R03220 or R06895. No gene is listed for this step.
Step 9: Protoporphyrinogen IX <=> Protoporphyrin. Protoporphyrinogen IX + 3 Oxygen <=> Protoporphyrin + 3 Hydrogen peroxide (R03222, EC 1.3.3.4). Catalysed by protoporphyrinogen/coproporphyrinogen III oxidase: hemY.
Step 10: Protoporphyrin <=> Heme. Protoporphyrin + Fe2+ <=> Heme + 2 H+ (R00310, EC 4.98.1.1). Catalysed by protoporphyrin/coproporphyrin ferrochelatase: hemH.

[Reaction sequence 43 (genes listed for only part of it)]
Step 1: GTP <=> 2,5-Diamino-6-(5-phospho-D-ribosylamino)pyrimidin-4(3H)-one. GTP + 4 H2O <=> Formate + 2,5-Diamino-6-(5-phospho-D-ribosylamino)pyrimidin-4(3H)-one + 2 Orthophosphate (R00425, EC 3.5.4.25). Catalysed by 3,4-dihydroxy 2-butanone 4-phosphate synthase / GTP cyclohydrolase II: ribBA (CGLAU_06750).
Step 2: 2,5-Diamino-6-(5-phospho-D-ribosylamino)pyrimidin-4(3H)-one <=> 5-Amino-6-(5'-phosphoribosylamino)uracil. 2,5-Diamino-6-(5-phospho-D-ribosylamino)pyrimidin-4(3H)-one + H2O <=> 5-Amino-6-(5'-phosphoribosylamino)uracil + Ammonia (R03459, EC 3.5.4.26). Catalysed by diaminohydroxyphosphoribosylaminopyrimidine deaminase / 5-amino-6-(5-phosphoribosylamino)uracil reductase: ribD (CGLAU_06760).
Step 3: 5-Amino-6-(5'-phosphoribosylamino)uracil <=> 5-Amino-6-(5'-phospho-D-ribitylamino)uracil. 5-Amino-6-(5'-phospho-D-ribitylamino)uracil + NADP+ <=> 5-Amino-6-(5'-phosphoribosylamino)uracil + NADPH + H+ (R03458, EC 1.1.1.193). Catalysed by diaminohydroxyphosphoribosylaminopyrimidine deaminase / 5-amino-6-(5-phosphoribosylamino)uracil reductase: ribD.
Step 4: 5-Amino-6-(5'-phospho-D-ribitylamino)uracil <=> 5-Amino-6-(1-D-ribitylamino)uracil. Reaction R07280. No gene is listed for this step.
Step 5: New starting compound: D-Ribulose 5-phosphate <=> L-3,4-Dihydroxybutan-2-one 4-phosphate. D-Ribulose 5-phosphate <=> L-3,4-Dihydroxybutan-2-one 4-phosphate + Formate (R07281, EC 4.1.99.12). Catalysed by 3,4-dihydroxy 2-butanone 4-phosphate synthase / GTP cyclohydrolase II: ribBA.
Step 6: 5-Amino-6-(1-D-ribitylamino)uracil + L-3,4-Dihydroxybutan-2-one 4-phosphate <=> 6,7-Dimethyl-8-(D-ribityl)lumazine. 5-Amino-6-(1-D-ribitylamino)uracil + L-3,4-Dihydroxybutan-2-one 4-phosphate <=> 6,7-Dimethyl-8-(D-ribityl)lumazine + 2 H2O + Orthophosphate (R04457, EC 2.5.1.78). Catalysed by 6,7-dimethyl-8-ribityllumazine synthase: ribH (CGLAU_06745).
Step 7: 6,7-Dimethyl-8-(D-ribityl)lumazine <=> Riboflavin. 2 6,7-Dimethyl-8-(D-ribityl)lumazine <=> Riboflavin + 5-Amino-6-(1-D-ribitylamino)uracil (R00066, EC 2.5.1.9). Catalysed by riboflavin synthase: ribE (CGLAU_06755).
Step 8: Riboflavin <=> FMN. ATP + Riboflavin <=> ADP + FMN (R00549, EC 2.7.1.26). Catalysed by riboflavin kinase / FMN adenylyltransferase: ribF (CGLAU_07690).
Step 9: FMN <=> FAD. ATP + FMN <=> Diphosphate + FAD (R00161, EC 2.7.7.2). Catalysed by riboflavin kinase / FMN adenylyltransferase: ribF.

[Reaction sequence 44 (genes listed for only part of it)]
Step 1: Chorismate <=> Isochorismate (R01717, EC 5.4.4.2). Catalysed by isochorismate synthase: dhbC (CGLAU_05700).
Step 2: Isochorismate <=> 2-Succinyl-5-enolpyruvyl-6-hydroxy-3-cyclohexene-1-carboxylate. Isochorismate + 2-Oxoglutarate <=> 2-Succinyl-5-enolpyruvyl-6-hydroxy-3-cyclohexene-1-carboxylate + CO2 (R08165, EC 2.2.1.9). Catalysed by 2-succinyl-5-enolpyruvyl-6-hydroxy-3-cyclohexene-1-carboxylate synthase: menD (CGLAU_01565).
Step 3: 2-Succinyl-5-enolpyruvyl-6-hydroxy-3-cyclohexene-1-carboxylate <=> (1R,6R)-6-Hydroxy-2-succinylcyclohexa-2,4-diene-1-carboxylate. Reaction R08166. No gene is listed for this step.
Step 4: (1R,6R)-6-Hydroxy-2-succinylcyclohexa-2,4-diene-1-carboxylate <=> 2-Succinylbenzoate. 2-Succinylbenzoate + H2O <=> (1R,6R)-6-Hydroxy-2-succinylcyclohexa-2,4-diene-1-carboxylate (R04031, EC 4.2.1.113). Catalysed by o-succinylbenzoate synthase: CGLAU_01515.
Step 5: 2-Succinylbenzoate <=> 2-Succinylbenzoyl-CoA. ATP + 2-Succinylbenzoate + CoA <=> AMP + Diphosphate + 2-Succinylbenzoyl-CoA (R04030, EC 6.2.1.26). Catalysed by o-succinylbenzoate---CoA ligase: menE (CGLAU_01460).
Step 6: 2-Succinylbenzoyl-CoA <=> 1,4-Dihydroxy-2-naphthoyl-CoA. 2-Succinylbenzoyl-CoA <=> 1,4-Dihydroxy-2-naphthoyl-CoA + H2O (R07263, EC 4.1.3.36). Catalysed by naphthoate synthase: menB (CGLAU_01500).
Step 7: 1,4-Dihydroxy-2-naphthoyl-CoA <=> 1,4-Dihydroxy-2-naphthoate. 1,4-Dihydroxy-2-naphthoyl-CoA + H2O <=> 1,4-Dihydroxy-2-naphthoate + CoA (R07262, EC 3.1.2.28). Catalysed by 1,4-dihydroxy-2-naphthoyl-CoA hydrolase: CGLAU_06270.
Step 8: 1,4-Dihydroxy-2-naphthoate + all-trans-Polyprenyl diphosphate <=> Demethylmenaquinol. all-trans-Polyprenyl diphosphate + 1,4-Dihydroxy-2-naphthoate <=> Demethylmenaquinol + Diphosphate + CO2 (R10757, EC 2.5.1.74). Catalysed by 1,4-dihydroxy-2-naphthoate polyprenyltransferase: menA (CGLAU_01450).
Step 9: Demethylmenaquinol <=> Menaquinol. Demethylmenaquinol + S-Adenosyl-L-methionine <=> Menaquinol + S-Adenosyl-L-homocysteine (R09736, EC 2.1.1.163). Catalysed by demethylmenaquinone methyltransferase / 2-methoxy-6-polyprenyl-1,4-benzoquinol methylase: ubiE1 (CGLAU_01595).

[Reaction sequence 45 (genes listed for only part of it)]
Step 1: Phosphoenolpyruvate + D-Erythrose 4-phosphate <=> 2-Dehydro-3-deoxy-D-arabino-heptonate 7-phosphate. Phosphoenolpyruvate + D-Erythrose 4-phosphate + H2O <=> 2-Dehydro-3-deoxy-D-arabino-heptonate 7-phosphate + Orthophosphate (R01826, EC 2.5.1.54). Catalysed by 3-deoxy-7-phosphoheptulonate synthase: aroG (CGLAU_08470).
Step 2: 2-Dehydro-3-deoxy-D-arabino-heptonate 7-phosphate <=> 3-Dehydroquinate. 2-Dehydro-3-deoxy-D-arabino-heptonate 7-phosphate <=> 3-Dehydroquinate + Orthophosphate (R03083, EC 4.2.3.4). Catalysed by 3-dehydroquinate synthase: aroB (CGLAU_06910).
Step 3: 3-Dehydroquinate <=> 3-Dehydroshikimate. 3-Dehydroquinate <=> 3-Dehydroshikimate + H2O (R03084, EC 4.2.1.10). Catalysed by 3-dehydroquinate dehydratase II: aroQ (CGLAU_06905).
Step 4: 3-Dehydroshikimate <=> Shikimate. Reaction R02413. No gene is listed for this step.
Step 5: Shikimate <=> Shikimate 3-phosphate. ATP + Shikimate <=> ADP + Shikimate 3-phosphate (R02412, EC 2.7.1.71). Catalysed by shikimate kinase: aroK (CGLAU_06915).
Step 6: Shikimate 3-phosphate <=> 5-O-(1-Carboxyvinyl)-3-phosphoshikimate. Phosphoenolpyruvate + Shikimate 3-phosphate <=> Orthophosphate + 5-O-(1-Carboxyvinyl)-3-phosphoshikimate (R03460, EC 2.5.1.19). Catalysed by 3-phosphoshikimate 1-carboxyvinyltransferase: aroA (CGLAU_02905).
Step 7: 5-O-(1-Carboxyvinyl)-3-phosphoshikimate <=> Chorismate. 5-O-(1-Carboxyvinyl)-3-phosphoshikimate <=> Chorismate + Orthophosphate (R01714, EC 4.2.3.5). Catalysed by chorismate synthase: aroC (CGLAU_06920).

[Reaction sequence 46]
Step 1: L-Glutamine <=> Carbamoyl phosphate. 2 ATP + L-Glutamine + HCO3- + H2O <=> 2 ADP + Orthophosphate + L-Glutamate + Carbamoyl phosphate (R00575, EC 6.3.5.5). Catalysed by carbamoyl-phosphate synthase large subunit: carB (CGLAU_06840).
Step 2: Carbamoyl phosphate <=> N-Carbamoyl-L-aspartate. Carbamoyl phosphate + L-Aspartate <=> Orthophosphate + N-Carbamoyl-L-aspartate (R01397, EC 2.1.3.2). Catalysed by aspartate carbamoyltransferase catalytic subunit: pyrB (CGLAU_06855).
Step 3: N-Carbamoyl-L-aspartate <=> (S)-Dihydroorotate. (S)-Dihydroorotate + H2O <=> N-Carbamoyl-L-aspartate (R01993, EC 3.5.2.3). Catalysed by dihydroorotase: pyrC (CGLAU_06850).
Step 4: (S)-Dihydroorotate <=> Orotate. (S)-Dihydroorotate + Quinone <=> Orotate + Hydroquinone (R01868, EC 1.3.5.2). Catalysed by dihydroorotate dehydrogenase: pyrD (CGLAU_06480).
Step 5: Orotate + 5-Phospho-alpha-D-ribose 1-diphosphate <=> Orotidine 5'-phosphate. Orotidine 5'-phosphate + Diphosphate <=> Orotate + 5-Phospho-alpha-D-ribose 1-diphosphate (R01870, EC 2.4.2.10). Catalysed by orotate phosphoribosyltransferase: pyrE (CGLAU_11090).
Step 6: Orotidine 5'-phosphate <=> UMP. Orotidine 5'-phosphate <=> UMP + CO2 (R00965, EC 4.1.1.23). Catalysed by orotidine-5'-phosphate decarboxylase: CGLAU_06835.

[Reaction sequence 47 (genes listed for only part of it)]
Step 1: Sulfur-carrier protein <=> Adenylyl-[sulfur-carrier protein]. Reaction R07459. No gene is listed for this step.
Step 2: Adenylyl-[sulfur-carrier protein] <=> Thiocarboxy-[sulfur-carrier protein]. Reaction R07461. No gene is listed for this step.
Step 3: New starting compound: Glycine <=> Iminoglycine. Glycine + Oxygen <=> Iminoglycine + Hydrogen peroxide (R07463, EC 1.4.3.19). Catalysed by glycine oxidase: hcnC (CGLAU_03095).
Step 4: 1-Deoxy-D-xylulose 5-phosphate + Iminoglycine + Thiocarboxy-[sulfur-carrier protein] <=> 2-[(2R,5Z)-2-Carboxy-4-methylthiazol-5(2H)-ylidene]ethyl phosphate. 1-Deoxy-D-xylulose 5-phosphate + Iminoglycine + Thiocarboxy-[sulfur-carrier protein] <=> 2-[(2R,5Z)-2-Carboxy-4-methylthiazol-5(2H)-ylidene]ethyl phosphate + Sulfur-carrier protein + 2 H2O (R10247, EC 2.8.1.10). Catalysed by thiazole synthase: thiG (CGLAU_03085).
Step 5: 2-[(2R,5Z)-2-Carboxy-4-methylthiazol-5(2H)-ylidene]ethyl phosphate <=> 2-(2-Carboxy-4-methylthiazol-5-yl)ethyl phosphate. Reaction R09977. No gene is listed for this step.
Step 6: New starting compound: Aminoimidazole ribotide <=> 4-Amino-2-methyl-5-(phosphooxymethyl)pyrimidine. Aminoimidazole ribotide + S-Adenosyl-L-methionine <=> 4-Amino-2-methyl-5-(phosphooxymethyl)pyrimidine + 5'-Deoxyadenosine + L-Methionine + Formate + CO (R03472, EC 4.1.99.17). Catalysed by phosphomethylpyrimidine synthase: thiC (CGLAU_03175).
Step 7: 4-Amino-2-methyl-5-(phosphooxymethyl)pyrimidine <=> 4-Amino-5-hydroxymethyl-2-methylpyrimidine diphosphate. ATP + 4-Amino-2-methyl-5-(phosphooxymethyl)pyrimidine <=> ADP + 4-Amino-5-hydroxymethyl-2-methylpyrimidine diphosphate (R04509, EC 2.7.4.7). Catalysed by hydroxymethylpyrimidine/phosphomethylpyrimidine kinase: thiD (CGLAU_01980).
Step 8: 4-Amino-5-hydroxymethyl-2-methylpyrimidine diphosphate + 2-(2-Carboxy-4-methylthiazol-5-yl)ethyl phosphate <=> Thiamin monophosphate. 4-Amino-5-hydroxymethyl-2-methylpyrimidine diphosphate + 2-(2-Carboxy-4-methylthiazol-5-yl)ethyl phosphate <=> Thiamin monophosphate + Diphosphate + CO2 (R10712, EC 2.5.1.3). Catalysed by thiamine-phosphate pyrophosphorylase: thiE (CGLAU_03125).
Step 9: Thiamin monophosphate <=> Thiamin diphosphate. ATP + Thiamin monophosphate <=> ADP + Thiamin diphosphate (R00617, EC 2.7.4.16). Catalysed by thiamine-monophosphate kinase: thiL (CGLAU_05820).

[Reaction sequence 48 (genes listed for only part of it)]
Step 1: D-Glucose 1-phosphate <=> ADP-glucose. ATP + D-Glucose 1-phosphate <=> Diphosphate + ADP-glucose (R00948, EC 2.7.7.27). Catalysed by glucose-1-phosphate adenylyltransferase: glgC1 (CGLAU_03955), glgC2 (CGLAU_04945).
Step 2: ADP-glucose <=> Amylose. Reaction R02421. No gene is listed for this step.
Step 3: Amylose <=> Starch (R02110, EC 2.4.1.18). Catalysed by 1,4-alpha-glucan branching enzyme: glgB (CGLAU_05365).
Step 4: Starch <=> Maltodextrin. Starch + n H2O <=> (n+1) Maltodextrin (R11261, EC 3.2.1.68). Catalysed by isoamylase: glgX (CGLAU_08215).
Step 5: Maltodextrin <=> 1-alpha-D-[(1->4)-alpha-D-Glucosyl](n-1)-alpha-D-glucopyranoside (R01824, EC 5.4.99.15). Catalysed by (1->4)-alpha-D-glucan 1-alpha-D-glucosylmutase: treY (CGLAU_08230).
Step 6: 1-alpha-D-[(1->4)-alpha-D-Glucosyl](n-1)-alpha-D-glucopyranoside <=> alpha,alpha-Trehalose. 1-alpha-D-[(1->4)-alpha-D-Glucosyl](n-1)-alpha-D-glucopyranoside + H2O <=> alpha,alpha-Trehalose + Maltodextrin (R11256, EC 3.2.1.141). Catalysed by maltooligosyltrehalose trehalohydrolase: treZ (CGLAU_08255).

[Reaction sequence 49]
Step 1: Acetyl-CoA <=> Malonyl-CoA. ATP + Acetyl-CoA + HCO3- <=> ADP + Orthophosphate + Malonyl-CoA (R00742, EC 6.4.1.2). Catalysed by acetyl-CoA carboxylase, biotin carboxylase subunit: accC (CGLAU_03220); acetyl-CoA carboxylase biotin carboxyl carrier protein: accB (CGLAU_03215); acetyl-CoA/propionyl-CoA/long-chain acyl-CoA carboxylase, biotin carboxylase, biotin carboxyl carrier protein: accA1.
Step 2: Malonyl-CoA <=> Malonyl-[acyl-carrier protein]. Malonyl-CoA + Acyl-carrier protein <=> CoA + Malonyl-[acyl-carrier protein] (R01626, EC 2.3.1.-). Catalysed by fatty acid synthase, bacteria type: eryA.
Step 3: From the substrate of step 1: Acetyl-CoA <=> Acetyl-[acyl-carrier protein]. Acetyl-CoA + Acyl-carrier protein <=> CoA + Acetyl-[acyl-carrier protein] (R01624, EC 2.3.1.-). Catalysed by fatty acid synthase, bacteria type: eryA.
Step 4: Acetyl-[acyl-carrier protein] + Malonyl-[acyl-carrier protein] <=> Acetoacetyl-[acp]. Reaction R04355 (eryA), as in step 1 of reaction sequence 1.

[Reaction sequence 50 (genes listed for only part of it)]
Step 1: AMP <=> IMP. Reaction R00181. No gene is listed for this step.
Step 2: IMP <=> Inosine. IMP + H2O <=> Inosine + Orthophosphate (R01126, EC 3.1.3.5). Catalysed by 5'-nucleotidase: yhcR1 (CGLAU_04685), yhcR2 (CGLAU_07000); 5'-nucleotidase: nagD (CGLAU_08990); 5'-nucleotidase / UDP-sugar diphosphatase: yfkN (CGLAU_01430).
Step 3: From the substrate of step 1: AMP <=> Adenosine. AMP + H2O <=> Adenosine + Orthophosphate (R00183, EC 3.1.3.5). Catalysed by 5'-nucleotidase: yhcR1, yhcR2; 5'-nucleotidase: nagD; 5'-nucleotidase / UDP-sugar diphosphatase: yfkN.
Step 4: Adenosine <=> Inosine. Adenosine + H2O <=> Inosine + Ammonia (R01560, EC 3.5.4.4). Catalysed by purine-nucleoside/S-methyl-5'-thioadenosine phosphorylase / adenosine deaminase: yfiH (CGLAU_08370).
Step 5: Inosine <=> Hypoxanthine. Inosine + Orthophosphate <=> Hypoxanthine + alpha-D-Ribose 1-phosphate (R01863, EC 2.4.2.1). Catalysed by purine-nucleoside/S-methyl-5'-thioadenosine phosphorylase / adenosine deaminase: yfiH.
Step 6: Hypoxanthine <=> Xanthine. Reaction R01768 or R01769. No gene is listed for this step.
Step 7: Xanthine <=> Urate. Reaction R02103 or R02107. No gene is listed for this step.

[Reaction sequence 51]
Step 1: Chorismate <=> Prephenate (R01715, EC 5.4.99.5). Catalysed by chorismate mutase: CGLAU_03675.
Step 2: Prephenate <=> Phenylpyruvate. Prephenate <=> Phenylpyruvate + H2O + CO2 (R01373, EC 4.2.1.51). Catalysed by prephenate dehydratase: pheA (CGLAU_11575).
Step 3: Phenylpyruvate <=> L-Phenylalanine. L-Phenylalanine + 2-Oxoglutarate <=> Phenylpyruvate + L-Glutamate (R00694, EC 2.6.1.9). Catalysed by histidinol-phosphate aminotransferase: pat1, pat2, hisC.

[Reaction sequence 52]
Step 1: Chorismate <=> Prephenate. Reaction R01715 (CGLAU_03675), as in step 1 of reaction sequence 51.
Step 2: Prephenate <=> 3-(4-Hydroxyphenyl)pyruvate. Prephenate + NAD+ <=> 3-(4-Hydroxyphenyl)pyruvate + CO2 + NADH + H+ (R01728, EC 1.3.1.12). Catalysed by prephenate dehydrogenase: CGLAU_00560.
Step 3: 3-(4-Hydroxyphenyl)pyruvate <=> L-Tyrosine. L-Tyrosine + 2-Oxoglutarate <=> 3-(4-Hydroxyphenyl)pyruvate + L-Glutamate (R00734, EC 2.6.1.9). Catalysed by histidinol-phosphate aminotransferase: pat1, pat2, hisC.

[Reaction sequence 53 (genes listed for only part of it)]
Step 1: UMP <=> UDP. ATP + UMP <=> ADP + UDP (R00158, EC 2.7.4.22). Catalysed by uridylate kinase: pyrH (CGLAU_07875).
Step 2: UDP <=> UTP. ATP + UDP <=> ADP + UTP (R00156, EC 2.7.4.6). Catalysed by nucleoside-diphosphate kinase: ndk.
Step 3: UTP <=> CTP. Reaction R00571 or R00573. No gene is listed for this step.
Step 4: CTP <=> CDP. ATP + CDP <=> ADP + CTP (R00570, EC 2.7.4.6). Catalysed by nucleoside-diphosphate kinase: ndk.

[Reaction sequence 54 (genes listed for only part of it)]
Step 1: Pimeloyl-[acyl-carrier protein] <=> 8-Amino-7-oxononanoate. Reaction R10124. No gene is listed for this step.
Step 2: New starting compound: Pimeloyl-CoA <=> 8-Amino-7-oxononanoate. Reaction R03210. No gene is listed for this step.
Step 3: 8-Amino-7-oxononanoate <=> 7,8-Diaminononanoate. S-Adenosyl-L-methionine + 8-Amino-7-oxononanoate <=> S-Adenosyl-4-methylthio-2-oxobutanoate + 7,8-Diaminononanoate (R03231, EC 2.6.1.62). Catalysed by adenosylmethionine---8-amino-7-oxononanoate aminotransferase: bioA (CGLAU_04070).
Step 4: 7,8-Diaminononanoate <=> Dethiobiotin. ATP + 7,8-Diaminononanoate + CO2 <=> ADP + Orthophosphate + Dethiobiotin (R03182, EC 6.3.3.3). Catalysed by dethiobiotin synthetase: bioD (CGLAU_04075).
Step 5: Dethiobiotin <=> Biotin. Dethiobiotin + Sulfur donor + 2 S-Adenosyl-L-methionine + 2 e- + 2 H+ <=> Biotin + 2 L-Methionine + 2 5'-Deoxyadenosine (R01078, EC 2.8.1.6). Catalysed by biotin synthase: bioB (CGLAU_02495).

[Reaction sequence 55 (genes listed for only part of it)]
Step 1: Sulfate <=> Adenylyl sulfate. ATP + Sulfate <=> Diphosphate + Adenylyl sulfate (R00529, EC 2.7.7.4). Catalysed by sulfate adenylyltransferase subunit 1: cysNC (CGLAU_11215); sulfate adenylyltransferase subunit 2: cysD (CGLAU_11220).
Step 2: Adenylyl sulfate <=> 3'-Phosphoadenylyl sulfate. Reaction R00509. No gene is listed for this step.
Step 3: 3'-Phosphoadenylyl sulfate <=> Sulfite. Thioredoxin + 3'-Phosphoadenylyl sulfate <=> Thioredoxin disulfide + Sulfite + Adenosine 3',5'-bisphosphate (R02021, EC 1.8.4.8). Catalysed by phosphoadenosine phosphosulfate reductase: cysH (CGLAU_11225).
Step 4: Sulfite <=> Hydrogen sulfide. Hydrogen sulfide + 6 Oxidized ferredoxin + 3 H2O <=> Sulfite + 6 Reduced ferredoxin + 6 H+ (R00859, EC 1.8.7.1). Catalysed by sulfite reductase (ferredoxin): sir (CGLAU_11235).

[Reaction sequence 56 (genes listed for only part of it)]
Step 1: Pyruvate <=> (R)-2-Methylmalate. Reaction R07399. No gene is listed for this step.
Step 2: (R)-2-Methylmalate <=> 2-Methylmaleate. (R)-2-Methylmalate <=> 2-Methylmaleate + H2O (R03896, EC 4.2.1.35). Catalysed by 3-isopropylmalate/(R)-2-methylmalate dehydratase large subunit: leuC; 3-isopropylmalate/(R)-2-methylmalate dehydratase small subunit: leuD.
Step 3: 2-Methylmaleate <=> D-erythro-3-Methylmalate. 2-Methylmaleate + H2O <=> D-erythro-3-Methylmalate (R03898, EC 4.2.1.35). Catalysed by 3-isopropylmalate/(R)-2-methylmalate dehydratase large subunit: leuC; 3-isopropylmalate/(R)-2-methylmalate dehydratase small subunit: leuD.
Step 4: D-erythro-3-Methylmalate <=> 2-Oxobutanoate. 2-Oxobutanoate + CO2 + NADH + H+ <=> D-erythro-3-Methylmalate + NAD+ (R00994, EC 1.1.1.85). Catalysed by 3-isopropylmalate dehydrogenase: leuB.

[Reaction sequence 57 (genes listed for only part of it)]
Step 1: GMP <=> Guanosine. GMP + H2O <=> Guanosine + Orthophosphate (R01227, EC 3.1.3.5). Catalysed by 5'-nucleotidase: yhcR1, yhcR2; 5'-nucleotidase: nagD; 5'-nucleotidase / UDP-sugar diphosphatase: yfkN.
Step 2: Guanosine <=> Guanine. Guanosine + Orthophosphate <=> Guanine + alpha-D-Ribose 1-phosphate (R02147, EC 2.4.2.1). Catalysed by purine-nucleoside/S-methyl-5'-thioadenosine phosphorylase / adenosine deaminase: yfiH.
Step 3: Guanine <=> Xanthine. Guanine + H2O <=> Xanthine + Ammonia (R01676, EC 3.5.4.3). Catalysed by guanine deaminase: guaD1 (CGLAU_08100).
Step 4: Xanthine <=> Urate. Reaction R02103 or R02107. No gene is listed for this step.

[Reaction sequence 58 (genes listed for only part of it)]
Step 1: 5-(2-Hydroxyethyl)-4-methylthiazole <=> 4-Methyl-5-(2-phosphooxyethyl)thiazole. Reaction R04448. No gene is listed for this step.
Step 2: New starting compound: 4-Amino-5-hydroxymethyl-2-methylpyrimidine <=> 4-Amino-2-methyl-5-(phosphooxymethyl)pyrimidine. ATP + 4-Amino-5-hydroxymethyl-2-methylpyrimidine <=> ADP + 4-Amino-2-methyl-5-(phosphooxymethyl)pyrimidine (R03471, EC 2.7.1.49). Catalysed by hydroxymethylpyrimidine/phosphomethylpyrimidine kinase: thiD.
Step 3: 4-Amino-2-methyl-5-(phosphooxymethyl)pyrimidine <=> 4-Amino-5-hydroxymethyl-2-methylpyrimidine diphosphate. Reaction R04509 (thiD), as in step 7 of reaction sequence 47.
Step 4: 4-Amino-5-hydroxymethyl-2-methylpyrimidine diphosphate + 4-Methyl-5-(2-phosphooxyethyl)thiazole <=> Thiamin monophosphate. 4-Amino-5-hydroxymethyl-2-methylpyrimidine diphosphate + 4-Methyl-5-(2-phosphooxyethyl)thiazole <=> Diphosphate + Thiamin monophosphate (R03223, EC 2.5.1.3). Catalysed by thiamine-phosphate pyrophosphorylase: thiE.

[Reaction sequence 59 (genes listed for only part of it)]
Step 1: L-Methionine <=> S-Adenosyl-L-methionine. Orthophosphate + Diphosphate + S-Adenosyl-L-methionine <=> ATP + L-Methionine + H2O (R00177, EC 2.5.1.6). Catalysed by S-adenosylmethionine synthetase: metK (CGLAU_06805).
Step 2: S-Adenosyl-L-methionine <=> S-Adenosyl-L-homocysteine. Reaction R04858. No gene is listed for this step.
Step 3: S-Adenosyl-L-homocysteine <=> L-Homocysteine. S-Adenosyl-L-homocysteine + H2O <=> Adenosine + L-Homocysteine (R00192, EC 3.13.2.1). Catalysed by adenosylhomocysteinase: ahcY (CGLAU_02845).
Step 4: L-Serine + L-Homocysteine <=> L-Cystathionine. Reaction R01290. No gene is listed for this step.

[Reaction sequence 60]
Step 1: Starch <=> D-Glucose 1-phosphate. Starch + Orthophosphate <=> Amylose + D-Glucose 1-phosphate (R02111, EC 2.4.1.1). Catalysed by glycogen phosphorylase: malP (CGLAU_08095); 4-alpha-glucanotransferase: malQ (CGLAU_09435).
Step 2: D-Glucose 1-phosphate <=> D-Glucose 6-phosphate (R08639, EC 5.4.2.2). Catalysed by phosphoglucomutase: pgm.

[Further reactions]
- 3-Oxohexanoyl-CoA <=> Butanoyl-CoA + Acetyl-CoA. Acetyl-CoA + Butanoyl-CoA <=> CoA + 3-Oxohexanoyl-CoA (R01177, EC 2.3.1.9). Catalysed by acetyl-CoA C-acetyltransferase: pcaF (CGLAU_03185).
- Acetoacetyl-CoA <=> Acetyl-CoA. 2 Acetyl-CoA <=> CoA + Acetoacetyl-CoA (R00238, EC 2.3.1.9). Catalysed by acetyl-CoA C-acetyltransferase: pcaF.
- Propenoyl-CoA <=> Propanoyl-CoA. Propanoyl-CoA + NADP+ <=> Propenoyl-CoA + NADPH + H+ (R00919, EC 1.3.1.-). Catalysed by acrylyl-CoA reductase (NADPH): acuI (CGLAU_12000).

Name of this pathway: Metabolic pathways - Corynebacterium glaucum
KEGG pathway cgv01100
